AGORA2 Streptococcus agalactiae STIR CD 23: Glutathione metabolism
Organism: Streptococcus agalactiae STIR CD 23
5 reactions and 6 genes.

- L-cysteinylglycine + H2O -> L-cysteine + Glycine in the cytosol. Alanyl Aminopeptidase (Cys-Gly) (EC 3.4.11.1, 3.4.11.2, 3.4.11.23, 3.4.13.-, 3.4.13.18), encoded by (SAG0127_RS112315 or QOR44_RS04050) or SAG0127_RS115545.
- ATP + L-cysteine + L-glutamate -> ADP + gamma-L-Glutamyl-L-cysteine + H+ + phosphate in the cytosol. Gamma-Glutamylcysteine Synthetase (EC 6.3.2.2), encoded by SAG0127_RS111490.
- ATP + gamma-L-Glutamyl-L-cysteine + Glycine -> ADP + Reduced glutathione + H+ + phosphate in the cytosol. Glutathione Synthetase (EC 6.3.2.3), encoded by SAG0127_RS111490.
- 2 Reduced glutathione + NADP+ <-> Oxidized glutathione + H+ + NADPH in the cytosol. glutathione disulfide reductase (EC 1.8.1.7), encoded by SAG0127_RS114555.
- N1,N8-Bis(glutathionyl)spermidine + Hydroperoxide <-> H2O + ROH + Trypanothione disulfide in the cytosol. trypanothione:hydroperoxide oxidoreductase, encoded by ahpC.